AGORA2 Yersinia enterocolitica IP 10393: Phenylpropanoid biosynthesis
Organism: Yersinia enterocolitica IP 10393
4 reactions and 2 genes.

1. Coniferyl aldehyde:NADP oxidoreductase
   Coniferaldehyde + Water + Nicotinamide adenine dinucleotide phosphate <-> Ferulate + 2 proton + Nicotinamide adenine dinucleotide phosphate - reduced  (cytosol)
   Genes: WP_005161325.1 or D322_RS12000

2. Coniferyl aldehyde:NAD oxidoreductase
   Coniferaldehyde + Water + Nicotinamide adenine dinucleotide <-> Ferulate + 2 proton + Nicotinamide adenine dinucleotide - reduced  (cytosol)
   Genes: WP_005161325.1 or D322_RS12000

3. sinapoyl aldehyde:NADP oxidoreductase
   Water + Nicotinamide adenine dinucleotide phosphate + Sinapaldehyde <-> 2 proton + Nicotinamide adenine dinucleotide phosphate - reduced + Sinapate  (cytosol)
   Genes: WP_005161325.1 or D322_RS12000

4. sinapoyl aldehyde:NAD oxidoreductase
   Water + Nicotinamide adenine dinucleotide + Sinapaldehyde <-> 2 proton + Nicotinamide adenine dinucleotide - reduced + Sinapate  (cytosol)
   Genes: D322_RS12000 or WP_005161325.1

Genes: WP_005161325.1, D322_RS12000